mitoMAP (repaired Mouse-GEM GPR patch) (james-os/Metabolic-pipeline): Boundary Conditions - Lipids
Organism: Mus musculus
3 reactions.

1. PCHOLHSTDe Phosphatidylcholine
   Phosphatidylcholine [cytosol] <=> Phosphatidylcholine [external]

2. PSt3 Phosphatidylserine
   Phosphatidylserine [external] <=> Phosphatidylserine [cytosol]

3. PEt Phosphatidylethanolamine
   Phosphatidylethanolamine [external] <=> Phosphatidylethanolamine [cytosol]